One subsystem of reduced_model_S7 (LewisLabUCSD/iCHO3K), a genome-scale metabolic model of an organism or community that the file does not name: 8 reactions and 11 genes.

1. glutaminase (mitochondrial), EC 1.4.1.13, 1.4.7.1, 3.5.1.2
   h2o + l-glutamine -> ammonium + l-glutamate(1-)  (mitochondrion)
   Genes: Gls or Gls2

2. glutamate dehydrogenase (NAD) (mitochondrial)
   h2o + l-glutamate(1-) + NAD+ <-> ammonium + H+ + 2-oxoglutarate + NADH  (mitochondrion)
   Genes: Glud1

3. glutamate dehydrogenase (NADP), mitochondrial, EC 1.4.1.13, 1.4.1.3, 1.4.1.4
   h2o + l-glutamate(1-) + NADP+ <-> ammonium + H+ + 2-oxoglutarate + NADPH  (mitochondrion)
   Genes: Glud1

4. glutathione oxidoreductase
   H+ + NADPH + oxidized glutathione -> 2 reduced glutathione + NADP+  (cytosol)
   Genes: Gsr

5. glutathione oxidoreductase, EC 1.8.1.7
   H+ + NADPH + oxidized glutathione -> NADP+ + 2 reduced glutathione  (mitochondrion)
   Genes: Gsr

6. 4-Aminobutyraldehyde:NAD+ oxidoreductase Urea cycle and metabolism of amino groups EC:1.2.1.3
   h2o + NADP+ + 4-aminobutanal <-> 2 H+ + NADPH + 4-aminobutanoate  (mitochondrion)
   Genes: LOC100757658 or Aldh2 or Aldh1b1 or Aldh9a1 or Aldh7a1

7. glutamine synthetase, EC 6.3.1.2
   atp c10h12n5o13p3 + ammonium + l-glutamate(1-) -> H+ + l-glutamine + phosphate + adp c10h12n5o10p2  (cytosol)
   Genes: Glul or LOC100689337

8. glutaminase, EC 1.4.1.13, 1.4.7.1, 3.5.1.2
   h2o + l-glutamine -> ammonium + l-glutamate(1-)  (cytosol)
   Genes: Gls

Genes: Glul, LOC100689337, Glud1, Gls, Gls2, Gsr, LOC100757658, Aldh2, Aldh1b1, Aldh9a1, Aldh7a1

Subsystem: GLUTAMATE METABOLISM